A KEGG organism pathway
Organism: Escherichia sp. F1 (Prokaryotes > Bacteria > Enterobacteria > Escherichia)
Derived from the reference map by orthology, which does not show that the pathway is active here.
Only part of this genome's gene assignments is listed here.

[Reaction sequence 1]
Step 1: L-Glutamate => L-Glutamyl-tRNA(Glu). tRNA(Glu) + L-Glutamate + ATP <=> L-Glutamyl-tRNA(Glu) + Diphosphate + AMP (R05578, EC 6.1.1.17). Catalysed by glutamyl-tRNA synthetase: gltX (ACK8NJ_06815).
Step 2: L-Glutamyl-tRNA(Glu) => (S)-4-Amino-5-oxopentanoate. L-Glutamyl-tRNA(Glu) + NADPH + H+ <=> (S)-4-Amino-5-oxopentanoate + tRNA(Glu) + NADP+ (R04109, EC 1.2.1.70). Catalysed by glutamyl-tRNA reductase: hemA (ACK8NJ_13420).
Step 3: (S)-4-Amino-5-oxopentanoate => 5-Aminolevulinate. 5-Aminolevulinate <=> (S)-4-Amino-5-oxopentanoate (R02272, EC 5.4.3.8). Catalysed by glutamate-1-semialdehyde 2,1-aminomutase: hemL (ACK8NJ_19085).
Step 4: 5-Aminolevulinate => Porphobilinogen. 2 5-Aminolevulinate <=> Porphobilinogen + 2 H2O (R00036, EC 4.2.1.24). Catalysed by porphobilinogen synthase: hemB (ACK8NJ_17915).
Step 5: Porphobilinogen => Hydroxymethylbilane. 4 Porphobilinogen + H2O <=> Hydroxymethylbilane + 4 Ammonia (R00084, EC 2.5.1.61). Catalysed by hydroxymethylbilane synthase: hemC (ACK8NJ_23270).
Step 6: Hydroxymethylbilane => Uroporphyrinogen III. Hydroxymethylbilane <=> Uroporphyrinogen III + H2O (R03165, EC 4.2.1.75). Catalysed by uroporphyrinogen-III synthase: hemD (ACK8NJ_23275).
Step 7: Uroporphyrinogen III => Coproporphyrinogen III. Uroporphyrinogen III <=> Coproporphyrinogen III + 4 CO2 (R03197, EC 4.1.1.37). Catalysed by uroporphyrinogen decarboxylase: hemE (ACK8NJ_22320).
Step 8: Coproporphyrinogen III => Protoporphyrinogen IX. Coproporphyrinogen III + Oxygen <=> Protoporphyrinogen IX + 2 CO2 + 2 H2O (R03220, EC 1.3.3.3). Catalysed by coproporphyrinogen III oxidase: hemF (ACK8NJ_06630). Alternatively: Coproporphyrinogen III + 2 S-Adenosyl-L-methionine <=> Protoporphyrinogen IX + 2 CO2 + 2 L-Methionine + 2 5'-Deoxyadenosine (R06895, EC 1.3.98.3). Catalysed by oxygen-independent coproporphyrinogen III oxidase: hemN (ACK8NJ_22960).
Step 9: Protoporphyrinogen IX => Protoporphyrin. Protoporphyrinogen IX + 3 Quinone <=> Protoporphyrin + 3 Hydroquinone (R09489, EC 1.3.5.3). Catalysed by menaquinone-dependent protoporphyrinogen oxidase: hemG (ACK8NJ_23045).
Step 10: Protoporphyrin => Heme. Protoporphyrin + Fe2+ <=> Heme + 2 H+ (R00310, EC 4.98.1.1). Catalysed by protoporphyrin/coproporphyrin ferrochelatase: hemH (ACK8NJ_17375).

[Reaction sequence 2]
Step 1: L-Glutamyl-tRNA(Glu) => (S)-4-Amino-5-oxopentanoate. Reaction R04109 (hemA), as in step 2 of reaction sequence 1.
Step 2: (S)-4-Amino-5-oxopentanoate => 5-Aminolevulinate. Reaction R02272 (hemL), as in step 3 of reaction sequence 1.
Step 3: 5-Aminolevulinate => Porphobilinogen. Reaction R00036 (hemB), as in step 4 of reaction sequence 1.
Step 4: Porphobilinogen => Hydroxymethylbilane. Reaction R00084 (hemC), as in step 5 of reaction sequence 1.
Step 5: Hydroxymethylbilane => Uroporphyrinogen III. Reaction R03165 (hemD), as in step 6 of reaction sequence 1.
Step 6: Uroporphyrinogen III => Precorrin 2. 2 S-Adenosyl-L-methionine + Uroporphyrinogen III <=> 2 S-Adenosyl-L-homocysteine + Precorrin 2 (R03194, EC 2.1.1.107). Catalysed by uroporphyrin-III C-methyltransferase / precorrin-2 dehydrogenase / sirohydrochlorin ferrochelatase: cysG (ACK8NJ_01790); uroporphyrin-III C-methyltransferase: hemX (ACK8NJ_23280).
Step 7: Precorrin 2 => Sirohydrochlorin. Precorrin 2 + NAD+ <=> Sirohydrochlorin + NADH + H+ (R03947, EC 1.3.1.76). Catalysed by uroporphyrin-III C-methyltransferase / precorrin-2 dehydrogenase / sirohydrochlorin ferrochelatase: cysG.
Step 8: Sirohydrochlorin => Siroheme. Siroheme + 2 H+ <=> Fe2+ + Sirohydrochlorin (R02864, EC 4.99.1.4). Catalysed by uroporphyrin-III C-methyltransferase / precorrin-2 dehydrogenase / sirohydrochlorin ferrochelatase: cysG.

[Reaction sequence 3 (genes listed for only part of it)]
Step 1: Cob(II)yrinate a,c diamide => Adenosyl cobyrinate a,c diamide. 2 ATP + 2 Cob(II)yrinate a,c diamide + [Reduced NADPH---hemoprotein reductase] <=> 2 Triphosphate + 2 Adenosyl cobyrinate a,c diamide + [Oxidized NADPH---hemoprotein reductase] (R12184, EC 2.5.1.17). Catalysed by cob(I)alamin adenosyltransferase: cobO (ACK8NJ_13085), cobO (ACK8NJ_16290).
Step 2: Adenosyl cobyrinate a,c diamide => Adenosyl cobyrinate hexaamide. Reaction R05225.
Step 3: Adenosyl cobyrinate hexaamide => Adenosyl cobinamide. Reaction R07302.
Step 4: Adenosyl cobinamide => Adenosyl cobinamide phosphate. Adenosyl cobinamide + ATP <=> Adenosyl cobinamide phosphate + ADP (R05221, EC 2.7.1.156). Catalysed by adenosylcobinamide kinase / adenosylcobinamide-phosphate guanylyltransferase: cobU (ACK8NJ_09255). Alternatively: Adenosyl cobinamide + GTP <=> Adenosyl cobinamide phosphate + GDP (R06558, EC 2.7.1.156). Catalysed by adenosylcobinamide kinase / adenosylcobinamide-phosphate guanylyltransferase: cobU.
Step 5: Adenosyl cobinamide phosphate => Adenosine-GDP-cobinamide. Adenosyl cobinamide phosphate + GTP <=> Adenosine-GDP-cobinamide + Diphosphate (R05222, EC 2.7.7.62). Catalysed by adenosylcobinamide kinase / adenosylcobinamide-phosphate guanylyltransferase: cobU.
Step 6: New starting compound: Dimethylbenzimidazole => N1-(5-Phospho-alpha-D-ribosyl)-5,6-dimethylbenzimidazole. Nicotinate D-ribonucleotide + Dimethylbenzimidazole <=> Nicotinate + N1-(5-Phospho-alpha-D-ribosyl)-5,6-dimethylbenzimidazole + H+ (R04148, EC 2.4.2.21). Catalysed by nicotinate-nucleotide--dimethylbenzimidazole phosphoribosyltransferase: cobT (ACK8NJ_09265).
Step 7: N1-(5-Phospho-alpha-D-ribosyl)-5,6-dimethylbenzimidazole => alpha-Ribazole. Reaction R04594.
Step 8: Adenosine-GDP-cobinamide + alpha-Ribazole => Cobamide coenzyme. Cobamide coenzyme + GMP <=> Adenosine-GDP-cobinamide + alpha-Ribazole (R05223, EC 2.7.8.26). Catalysed by adenosylcobinamide-GDP ribazoletransferase: cobS (ACK8NJ_09260).

[Further reactions]
- Coproporphyrin III => Fe-coproporphyrin III. Fe-coproporphyrin III + 2 H+ <=> Coproporphyrin III + Fe2+ (R11329, EC 4.99.1.9). Catalysed by protoporphyrin/coproporphyrin ferrochelatase: hemH.
- Cob(I)yrinate a,c diamide => Adenosyl cobyrinate a,c diamide. Cob(I)yrinate a,c diamide + ATP <=> Adenosyl cobyrinate a,c diamide + Triphosphate (R05220, EC 2.5.1.17). Catalysed by cob(I)alamin adenosyltransferase: cobO.
- Uroporphyrinogen I => Coproporphyrinogen I. Uroporphyrinogen I <=> Coproporphyrinogen I + 4 CO2 (R04972, EC 4.1.1.37). Catalysed by uroporphyrinogen decarboxylase: hemE.
- Fe2+ => Fe3+. Oxygen + 4 Fe2+ + 4 H+ <=> 4 Fe3+ + 2 H2O (R00078, EC 1.16.3.1). Catalysed by bacterioferritin: bfr (ACK8NJ_01955).
- Bilirubin beta-diglucuronide => D-Urobilinogen. Bilirubin beta-diglucuronide + 2 H2O + 3 Reduced acceptor <=> D-Urobilinogen + 2 D-Glucuronate + 3 Acceptor (R04979, EC 3.2.1.31). Catalysed by beta-glucuronidase: uidA (ACK8NJ_11160).
- Heme => Heme O. Heme + H2O + trans,trans-Farnesyl diphosphate <=> Heme O + Diphosphate (R07411, EC 2.5.1.141). Catalysed by heme o synthase: cyoE (ACK8NJ_17610).
- Cob(I)alamin => Cobamide coenzyme. ATP + Cob(I)alamin <=> Triphosphate + Cobamide coenzyme (R01492, EC 2.5.1.154, 2.5.1.17). Catalysed by ethanolamine utilization cobalamin adenosyltransferase: eutT (ACK8NJ_06560); cob(I)alamin adenosyltransferase: cobO.
- Cobinamide => Adenosyl cobinamide. ATP + Cobinamide <=> Triphosphate + Adenosyl cobinamide (R07268, EC 2.5.1.17). Catalysed by cob(I)alamin adenosyltransferase: cobO.

The pathway described above: Porphyrin metabolism - Escherichia sp. F1
KEGG pathway esf00860
Class: Metabolism > Metabolism of cofactors and vitamins

[Modules complete in this genome]
- Heme biosynthesis, plants and bacteria, glutamate => heme (M00121)
- Siroheme biosynthesis, glutamyl-tRNA => siroheme (M00846)
